Reactions with no subsystem in Orientia tsutsugamushi
Subsystem of 784.27 (emmamglass/PATHGENN), a genome-scale metabolic model of Orientia tsutsugamushi. It holds 26 reactions and 31 genes.
The model names genes by KEGG entries, such as tmo:TMO_0687. These are probably homologs, not this organism's own genes.

1. ATP:adenylylsulfate 3'-phosphotransferase (rxn03372_c), EC 2.7.1.25
   Adenylylselenate + ATP <-> 3'-Phosphoadenylylselenate + ADP + H+  (cytosol)
   Genes: tmo:TMO_0687 or gfe:Gferi_06085 or cad:Curi_c25190

2. Pled (rxn26310_c), EC 2.7.7.65
   2 GTP <-> cdiGMP + 2 PPi + 2 H+  (cytosol)
   Genes: mev:Metev_1159 or ott:OTT_1084

3. Phosphodiesterase (Misleading) (rxn26073_c), EC 3.1.4.52
   H2O + cdiGMP <-> 5'-Phosphoguanylyl(3'->5')guanosine + H+  (cytosol)
   Genes: kna:B0W47_00965

4. 1.3.1.10-RXN (rxn37889_c), EC 1.3.1.104, 1.3.1.39
   Acyl-[acyl-carrier protein] + NADP <-> trans-2,3-Dehydroacyl-[acyl-carrier protein] + NADPH + H+  (cytosol)
   Genes: ott:OTT_1881

5. [enzyme]-S-sulfanylcysteine:tRNA-uridine sulfurtransferase(ATP-hydrolysing) (rxn14132_c), EC 2.8.1.4
   tRNA uridine + C15812 + ATP <-> tRNA containing s2U + AMP + C15811 + PPi  (cytosol)
   Genes: ots:OTBS_2088 or rxy:Rxyl_1354

6. Cytochrome C Oxidase (rxn33884_c), EC 1.7.2.1, 1.9.3.1
   4 Cytochrome c2+ + O2 + 4 H+ <-> 4 Cytochrome c3+ + 2 H2O  (cytosol)
   Genes: ott:OTT_1402 or rhj:HZY79_01585 or bthl:BG87_117 or ott:OTT_0633 or ots:OTBS_1800

7. rxn03282 (rxn03282_c), EC 1.1.1.1
   5beta-Cholestane-3alpha,7alpha,26-triol + NAD <-> 3alpha,7alpha-Dihydroxy-5beta-cholestan-26-al + NADH + H+  (cytosol)
   Genes: rpc:RPC_2107

8. Monocarboxylic acid amide amidohydrolase (rxn06522_c), EC 3.5.1.4
   Monocarboxylic acid amide + H2O <-> NH3 + Carboxylic acid  (cytosol)
   Genes: lagg:B0E33_10030

9. (FeFe)-hydrogenase (rxn35454_c), EC 1.12.7.2, 1.12.99.-
   2 H+ + 2 Reducedferredoxin <-> H2 + 2 Oxidizedferredoxin  (cytosol)
   Genes: thg:TCELL_1277 or cpo:COPRO5265_0933

10. 2-oxoglutarate synthase (rxn31312_c), EC 1.2.7.3
   CO2 + H+ + Succinyl-CoA + Reducedferredoxin <-> CoA + 2-Oxoglutarate + Oxidizedferredoxin  (cytosol)
   Genes: sted:SPTER_29290

11. Dihydrolipoamide Dehydrogenase (rxn38078_c), EC 1.8.1.4
   NAD + Dihydrolipoamide <-> Lipoamide + NADH + H+  (cytosol)
   Genes: ott:OTT_1546

12. O3-Acetyl-L-serine acetate-lyase (adding hydrogen sulfide) (rxn33241_c), EC 2.5.1.47, 2.5.1.49
   H2S2O3 + O-Acetyl-L-serine + trdrd <-> Acetate + Sulfite + H+ + L-Cysteine + trdox  (cytosol)
   Genes: thap:FNC98_15825

13. 3'(2'),5'-BISPHOSPHATE-NUCLEOTIDASE-RXN (rxn32810_c), EC 3.1.3.7
   Adenosine 3-5-bisphosphate + H2O -> Phosphate + AMP  (cytosol)
   Genes: dal:Dalk_2742

14. Aconitate Hydratase, Glyoxysome (rxn35518_c), EC 4.2.1.3
   Citrate <-> Isocitrate  (cytosol)
   Genes: ptc:phytr_10840 or rbt:NOVO_01260

15. NADH:(quinone-acceptor) oxidoreductase (rxn06429_c), EC 1.6.5.2
   Vitamin K + NADH + H+ <-> Reduced Vitamin K + NAD  (cytosol)
   Genes: dat:HRM2_16600

16. 4-(phosphonooxy)threonine:NAD oxidoreductase (rxn11663_c), EC 1.1.1.262
   NAD + 4-(Phosphonooxy)-threonine -> NADH + CO2 + 3-Amino-2-oxopropyl phosphate  (cytosol)
   Genes: rhj:HZY79_12550

17. Plastoquinol:oxidized-plastocyanin oxidoreductase (rxn12059_c), EC 1.10.9.1
   Plastoquinol-9 + 2 Oxidized plastocyanin <-> Plastoquinone A + 2 Reduced plastocyanin + 2 H+  (cytosol)
   Genes: lfs:HFV01_07590

18. Plastoquinol:oxidized-plastocyanin oxidoreductase (rxn11995_c), EC 1.10.9.1
   Plastoquinol-1 + 2 Oxidized plastocyanin <-> Plastoquinone-1 + 2 H+ + 2 Reduced plastocyanin  (cytosol)
   Genes: lfs:HFV01_07590

19. CTP:tRNA cytidylyltransferase (rxn16221_c), EC 2.7.7.72
   tRNA with a 3' cytidine + CTP <-> tRNA with a 3' CC + PPi + H+  (cytosol)
   Genes: mes:Meso_2176

20. ATP:tRNA adenylyltransferase (rxn16223_c), EC 2.7.7.72
   tRNA with a 3' CC + ATP <-> tRNA with a 3' CCA end + PPi + H+  (cytosol)
   Genes: mes:Meso_2176

21. ATP:N-acetyl-D-glucosamine 1-phosphotransferase (rxn15882_c), EC 2.7.1.162
   N-Acetyl-beta-D-glucosamine + ATP <-> 2-acetamido-2-deoxy-1-O-phosphonato-alpha-D-glucopyranose + ADP + H+  (cytosol)
   Genes: btr:BT_0030

22. N-Acetylmuramoyl-Ala amidohydrolase (rxn02875_c), EC 3.5.1.28
   N-Acetylmuramoyl-Ala + H2O <-> N-Acetyl-D-muramoate + L-Alanine  (cytosol)
   Genes: pnr:AT302_03250

23. Protein N6 Octanoyl Lysine Sulfur Sulfurtransferase (rxn31528_c)
   2 S + S-Adenosyl-L-methionine + Protein N6-(octanoyl)lysine <-> Protein N6-(lipoyl)lysine + L-Methionine + H+ + 5'-Deoxyadenosine  (cytosol)
   Genes: ott:OTT_0086

24. Biomass Reaction (biomass_GmNeg)
   0.4 Protein biosynthesis + 0.15 RNA transcription + 0.05 DNA replication + 0.05 Lipid + 0.2 Cofactor Pool + 20 H2O + 20 ATP -> Biomass + 20 ADP + 20 Phosphate  (cytosol)

25. Lumped reaction for synthesis of pime (rxn10008_c)
   2 H2O + Pyruvate + Oxaloacetate + H+ -> Pimelate + 3 O2  (cytosol)

26. rxn46745_c, EC 1.16.3.3
   4 H2O + 2 O2 + 4 Mn2+ -> 8 H+ + 4 Manganese(IV) oxide  (cytosol)